iNovo_hypo_demeth_2022 (GLBRC/iNovo): Amino sugar and nucleotide sugar metabolism
Organism: an organism or community that the file does not name
9 reactions and 9 genes.
The model file names no subsystems; reactions are grouped by the subsystem or pathway that their identifiers have in BiGG, VMH, KEGG or MetaCyc, so a group may be only a fragment of its pathway.

- Chitobiose + H2O → 2 N-acetyl-d-glucosamine in the cytosol. chitobiose N-acetylglucosaminohydrolase, encoded by SARO_RS05445 or SARO_RS12165.
- N-acetyl-d-glucosamine 6-phosphate + H2O ⇌ D-glucosamine 6-phosphate + acetate in the cytosol. N-Acetyl-D-glucosamine-6-phosphate amidohydrolase, encoded by SARO_RS12145.
- alpha-D-glucosamine 1-phosphate ⇌ D-glucosamine 6-phosphate in the cytosol. D-Glucosamine 1-phosphate 1,6-phosphomutase, encoded by SARO_RS02415.
- Acetyl-CoA + alpha-D-glucosamine 1-phosphate → CoA + N-acetyl-alpha-d-glucosamine 1-phosphate in the cytosol. Acetyl-CoA:D-glucosamine-1-phosphate N-acetyltransferase, encoded by SARO_RS05990.
- UTP + N-acetyl-alpha-d-glucosamine 1-phosphate → Diphosphate + UDP-N-acetyl-alpha-D-glucosamine in the cytosol. UTP:N-acetyl-alpha-D-glucosamine-1-phosphate uridylyltransferase, encoded by SARO_RS05990.
- UDP-N-acetyl-alpha-D-glucosamine → UDP-N-acetyl-D-mannosamine in the cytosol. UDP-N-acetyl-D-glucosamine 2-epimerase, encoded by SARO_RS15995.
- UDP-N-acetyl-D-mannosamine + 2 NAD+ + H2O → UDP-N-acetyl-D-mannosaminouronate + 2 NADH + 2 H+ in the cytosol. UDP-N-acetyl-alpha-D-mannosamine:NAD+ 6-oxidoreductase, encoded by SARO_RS15990.
- Phosphoenolpyruvate + UDP-N-acetyl-alpha-D-glucosamine → UDP-N-acetyl-3-(1-carboxyvinyl)-D-glucosamine + Orthophosphate in the cytosol. Phosphoenolpyruvate:UDP-N-acetyl-D-glucosamine 1-carboxyvinyl-transferase, encoded by SARO_RS02250.
- UDP-N-acetyl-3-(1-carboxyvinyl)-D-glucosamine + NADPH + H+ → UDP-N-acetylmuramate + NADP+ in the cytosol. UDP-N-acetylmuramate:NADP+ oxidoreductase, encoded by SARO_RS05660.